Purine and Pyrimidine Biosynthesis in Bacillus timonensis MM10403188
Subsystem of EMBL GEMs Bacillus timonensis MM10403188, a genome-scale metabolic model of Bacillus timonensis MM10403188. It holds 22 reactions and 24 genes.
The model file names no subsystems; reactions are grouped by the subsystem or pathway that their identifiers have in BiGG, VMH, KEGG or MetaCyc, so a group may be only a fragment of its pathway.

1. Phosphoribosylaminoimidazole carboxylase, EC 6.3.4.18
   5-amino-1-(5-phospho-D-ribosyl)imidazole + ATP + Bicarbonate → 5-phosphoribosyl-5-carboxyaminoimidazole + ADP + H+ + Phosphate  (cytosol)
   Genes: WP_010282053.1

2. Phosphoribosylaminoimidazole carboxylase (mutase rxn), EC 5.4.99.18
   5-amino-1-(5-phospho-D-ribosyl)imidazole-4-carboxylate ⇌ 5-phosphoribosyl-5-carboxyaminoimidazole  (cytosol)
   Genes: WP_010282053.1

3. Aspartate carbamoyltransferase, EC 2.1.3.2
   L-Aspartate + Carbamoyl phosphate → N-Carbamoyl-L-aspartate + H+ + Phosphate  (cytosol)
   Genes: WP_010282602.1

4. Dihydroorotase, EC 3.5.2.3
   (S)-Dihydroorotate + H2O ⇌ N-Carbamoyl-L-aspartate + H+  (cytosol)
   Genes: WP_010281117.1 or WP_010282599.1

5. CTP synthase (glutamine), EC 6.3.4.2
   ATP + L-Glutamine + H2O + UTP → ADP + CTP + L-Glutamate + 2 H+ + Phosphate  (cytosol)
   Genes: WP_010677226.1

6. Dihydoorotic acid dehydrogenase (quinone8)
   (S)-Dihydroorotate + Ubiquinone-8 → Orotate + Ubiquinol-8  (cytosol)
   Genes: WP_010284453.1

7. Orotate phosphoribosyltransferase, EC 2.4.2.10
   Orotidine 5'-phosphate + Diphosphate ⇌ Orotate + 5-Phospho-alpha-D-ribose 1-diphosphate  (cytosol)
   Genes: WP_010282585.1

8. Glutamine phosphoribosyldiphosphate amidotransferase, EC 2.4.2.14
   L-Glutamine + H2O + 5-Phospho-alpha-D-ribose 1-diphosphate → L-Glutamate + Diphosphate + 5-Phospho-beta-D-ribosylamine  (cytosol)
   Genes: WP_010678035.1

9. Phosphoribosylglycinamide synthase, EC 6.3.4.13
   ATP + Glycine + 5-Phospho-beta-D-ribosylamine ⇌ ADP + N1-(5-Phospho-D-ribosyl)glycinamide + H+ + Phosphate  (cytosol)
   Genes: WP_010678031.1

10. Phosphoribosylglycinamide formyltransferase, EC 2.1.2.2
   10-Formyltetrahydrofolate + N1-(5-Phospho-D-ribosyl)glycinamide ⇌ N2-Formyl-N1-(5-phospho-D-ribosyl)glycinamide + H+ + 5,6,7,8-Tetrahydrofolate  (cytosol)
   Genes: WP_010678033.1

11. Phosphoribosylaminoimidazolecarboxamide formyltransferase, EC 2.1.2.3
   10-Formyltetrahydrofolate + 5-Amino-1-(5-Phospho-D-ribosyl)imidazole-4-carboxamide ⇌ 5-Formamido-1-(5-phospho-D-ribosyl)imidazole-4-carboxamide + 5,6,7,8-Tetrahydrofolate  (cytosol)
   Genes: WP_010678032.1

12. Dihydroorotic acid (menaquinone-8)
   (S)-Dihydroorotate + Menaquinone 8 → Menaquinol 8 + Orotate  (cytosol)
   Genes: WP_010284453.1

13. Dihydoorotic acid dehydrogenase  irreversible, EC 1.3.99.11
   (S)-Dihydroorotate + O2 → Hydrogen peroxide + Orotate  (cytosol)
   Genes: WP_010284453.1 or (WP_010282588.1 and WP_010282590.1)

14. Orotidine-5'-phosphate decarboxylase, EC 4.1.1.23
   H+ + Orotidine 5'-phosphate → CO2 + UMP  (cytosol)
   Genes: WP_010282586.1

15. Phosphoribosylaminoimidazolesuccinocarboxamide synthase, EC 6.3.2.6
   5-amino-1-(5-phospho-D-ribosyl)imidazole-4-carboxylate + L-Aspartate + ATP → (S)-2-[5-Amino-1-(5-phospho-D-ribosyl)imidazole-4-carboxamido]succinate + ADP + H+ + Phosphate  (cytosol)
   Genes: WP_010283711.1 or WP_010678039.1

16. Adenylosuccinate lyase, EC 4.3.2.2
   (S)-2-[5-Amino-1-(5-phospho-D-ribosyl)imidazole-4-carboxamido]succinate ⇌ 5-Amino-1-(5-Phospho-D-ribosyl)imidazole-4-carboxamide + Fumarate  (cytosol)
   Genes: WP_010678040.1

17. Adenylsuccinate lyase, EC 4.3.2.2
   N6-(1,2-Dicarboxyethyl)-AMP ⇌ AMP + Fumarate  (cytosol)
   Genes: WP_010678040.1

18. Adenylosuccinate synthase, EC 6.3.4.4
   L-Aspartate + GTP + IMP → N6-(1,2-Dicarboxyethyl)-AMP + GDP + 2 H+ + Phosphate  (cytosol)
   Genes: WP_010284801.1

19. Guanylate kinase  GMPdATP, EC 2.7.4.8
   DATP + GMP ⇌ DADP + GDP  (cytosol)
   Genes: WP_010281812.1 or WP_010282578.1

20. GMP reductase, EC 1.7.1.7
   GMP + 2 H+ + NADPH → IMP + NADP+ + Ammonium  (cytosol)
   Genes: WP_010282998.1

21. IMP dehydrogenase, EC 1.1.1.205
   H2O + IMP + NAD+ → H+ + NADH + Xanthosine 5'-phosphate  (cytosol)
   Genes: WP_010282744.1 or WP_010285603.1

22. GMP synthase, EC 6.3.5.2
   ATP + L-Glutamine + H2O + Xanthosine 5'-phosphate → AMP + L-Glutamate + GMP + 2 H+ + Diphosphate  (cytosol)
   Genes: WP_042342530.1